Eicosanoid metabolism in Homo sapiens
Subsystem of blankName (saracardoso/Metabolic_Models), a genome-scale metabolic model of Homo sapiens. It holds 30 reactions and 32 genes.

reaction | equation | compartment | EC | gene rule | PMID
MAR08545 | arachidonate + O2 => 12(R)-HPETE | cytosol | 1.13.11.- | ALOX12B | -
MAR08546 | (13E)-11alpha-hydroxy-9,15-dioxoprost-13-enoate + H+ + NADPH <=> NADP+ + prostaglandin E1 | cytosol | - | DHRS4 or CBR1 or CBR3 | -
MAR08547 | H2O + leukotriene C4 <=> glycine + leukotriene F4 | cytosol | - | - | -
MAR08552 | H2O + LTD4 <=> glycine + leukotriene E4 | cytosol | - | - | -
MAR08549 | H2O + leukotriene F4 => glutamate + leukotriene E4 | cytosol | - | - | - Closed in the default model.
MAR08550 | GSH + leukotriene A4 => leukotriene C4 | endoplasmic reticulum | 4.4.1.20 | LTC4S | - Closed in the default model.
MAR08548 | H2O + leukotriene C4 => glutamate + LTD4 | endoplasmic reticulum | 2.3.2.2 | GGT5 or GGT1 or GGTLC2 or GGT7 or GGT2P or GGTLC1 or GGT6 | - Closed in the default model.
MAR08554 | arachidonate + H+ + NADPH + O2 => 12-hydroxy-arachidonate + H2O + NADP+ | endoplasmic reticulum | 1.14.14.1 | CYP2F1 | -
MAR08555 | arachidonate + H+ + NADPH + O2 => 18-hydroxy-arachidonate + H2O + NADP+ | endoplasmic reticulum | 1.14.14.1 | CYP4F8 | -
MAR08556 | arachidonate + H+ + NADPH + O2 => 10-HETE + H2O + NADP+ | endoplasmic reticulum | 1.14.14.1 | CYP4F12 | -
MAR08557 | arachidonate + H+ + NADPH + 2 O2 => H2O + NADP+ + prostaglandin H2 | cytosol | 1.14.99.1 | PTGS2 or PTGS1 | - Closed in the default model.
MAR08558 | arachidonate + H+ + NADPH + 2 O2 => H2O + NADP+ + prostaglandin H2 | endoplasmic reticulum | 1.14.99.1 | PTGS2 or PTGS1 | - Closed in the default model.
MAR08560 | prostaglandin E2 <=> prostaglandin H2 | endoplasmic reticulum | 5.3.99.3 | PTGES3 or PTGES2 or PTGES | -
MAR08559 | prostaglandin D2 => prostaglandin H2 | endoplasmic reticulum | 5.3.99.2 | PTGDS or HPGDS | - Closed in the default model.
MAR08561 | 20-OH-LTB4 + O2 => 20-COOH-LTB4 + H+ + H2O | endoplasmic reticulum | - | - | - Closed in the default model.
MAR01575: Cytochrome P450 Leukotriene B4 | 20-OH-LTB4 + NADPH + 1.5 O2 => 20-COOH-LTB4 + 2 H2O + NADP+ | endoplasmic reticulum | - | - | 11160764, 2172735, 3001504 Closed in the default model.
MAR03016: RE2078M | prostaglandin E2 => H2O + prostaglandin A2 | mitochondria | - | - | 10200320, 234423 Closed in the default model.
MAR03801: Long-Chain-Fatty-Acid- Coenzyme A Ligase | 6,7-dihydro-5-oxo-12-epi-LTB4 + ATP + CoA <=> 5-oxo-12(R)-hydroxy-eicosa-(8E,10E,14Z)-trienoyl-CoA + AMP + PPi | mitochondria | 6.2.1.3 | ACSL4 or ACSL3 or ACSL1 or ACSL6 or ACSL5 | 9784915
MAR03803: Long-Chain-Fatty-Acid- Coenzyme A Ligase | 6,7-dihydro-5-oxo-12-epi-LTB4 + ATP + CoA <=> 5-oxo-12(R)-hydroxy-eicosa-(8E,10E,14Z)-trienoyl-CoA + AMP + PPi | endoplasmic reticulum | 6.2.1.3 | ACSL4 or ACSL3 or SLC27A2 or ACSL1 or ACSL6 or ACSL5 | 9784915
MAR03805: Long-Chain-Fatty-Acid- Coenzyme A Ligase | 6,7-dihydro-5-oxo-12-epi-LTB4 + ATP + CoA => 5-oxo-12(R)-hydroxy-eicosa-(8E,10E,14Z)-trienoyl-CoA + AMP + PPi | peroxisome | 6.2.1.3 | ACSL4 or ACSL3 or SLC27A2 or ACSL1 or ACSL6 or ACSL5 | 9784915 Closed in the default model.
MAR03836: RE3421R | prostaglandin J2 => delta-12-prostaglandin J2 | endoplasmic reticulum | - | - | 11786541, 8521498 Closed in the default model.
MAR03840: Leukotriene-B4 20-Monooxygenase | 10,11-dihydro-12-epi-LTB4 + H+ + NADPH + O2 => 20-OH-10,11-dihydro-LTB4 + H2O + NADP+ | cytosol | 1.14.13.30 | - | 8244977, 9862787
MAR03842: Leukotriene-B4 20-Monooxygenase | H+ + NADPH + O2 + 10,11-dihydro-12-epi-LTB4 => 20-OH-10,11-dihydro-LTB4 + H2O + NADP+ | endoplasmic reticulum | 1.14.13.30 | CYP4F22 or CYP4F2 or CYP4F3 | 8244977, 9862787 Closed in the default model.
MAR03846: Long-Chain-Fatty-Acid- Coenzyme A Ligase | 10,11-dihydro-12-epi-LTB4 + ATP + CoA <=> 10,11-dihydro-LTB4-CoA + AMP + PPi | mitochondria | 6.2.1.3 | ACSL4 or ACSL3 or ACSL1 or ACSL6 or ACSL5 | 9784915
MAR03872: Long-Chain-Fatty-Acid- Coenzyme A Ligase | ATP + CoA + 10,11-dihydro-12-epi-LTB4 => 10,11-dihydro-LTB4-CoA + AMP + PPi | endoplasmic reticulum | 6.2.1.3 | ACSL4 or ACSL3 or SLC27A2 or ACSL1 or ACSL6 or ACSL5 | 9784915 Closed in the default model.
MAR03874: Long-Chain-Fatty-Acid- Coenzyme A Ligase | 10,11-dihydro-12-epi-LTB4 + ATP + CoA => 10,11-dihydro-LTB4-CoA + AMP + PPi | peroxisome | 6.2.1.3 | ACSL4 or ACSL3 or SLC27A2 or ACSL1 or ACSL6 or ACSL5 | 9784915 Closed in the default model.
MAR03880: RE3452C | 3 arachidonate + 5 H+ + 5 O2- => 3 12-peroxy-(5Z,8Z,10E,14Z)-eicosatetraenoate + 4 H2O | cytosol | - | - | 2123555
MAR03898: RE3490C | 15(S)-HPETE => 15(S)-HEPE + H2O | cytosol | 3.1.2.2 | - | 11034610 Closed in the default model.
MAR09934: Formation of 15-Keto-Prostaglandin F2A | NAD+ + prostaglandin F2alpha <=> H+ + NADH + 15-Keto-Prostaglandin F2A | cytosol | 1.1.1.141, 1.1.1.196 | HPGD | 21962087
MAR10406: Formation of Thromboxane B2 | H2O + thromboxane A2 <=> thromboxane B2 | cytosol | - | - | 21962087